Model Exported from COBRA Toolbox (hongzhonglu/yeast_GEM_multi_omics_analysis): Transport [c, g]
Organism: Saccharomyces cerevisiae S288C
14 reactions and 2 genes.

- GDP-alpha-D-mannose (s_0743) + GMP (s_0783) → GDP-alpha-D-mannose (s_0744) + GMP (s_0782) in the cytoplasm. GDP-mannose antiport, encoded by VRG4.
- GDP-alpha-D-mannose (s_0743) ⇌ GDP-alpha-D-mannose (s_0744) in the cytoplasm. GDP-alpha-D-mannose transport, encoded by VRG4.
- GDP (s_0740) ⇌ GDP (s_0739) in the cytoplasm. GDP transport, no gene assigned.
- H+ (s_0794) ⇌ H+ (s_0797) in the cytoplasm. H+ diffusion, no gene assigned.
- H2O (s_0803) ⇌ H2O (s_0806) in the cytoplasm. water diffusion, no gene assigned.
- ceramide backbone (s_3721) → ceramide backbone (s_3722) in the cytoplasm. ceramide transport, no gene assigned. pseudo-reaction part of the SLIMEr formalism (PR #112); units in mg/gDWh
- inositol phosphomannosylinositol phosphoceramide backbone (s_0859) → inositol phosphomannosylinositol phosphoceramide backbone (s_3723) in the cytoplasm. inositol phosphomannosylinositol phosphoceramide transport, no gene assigned. pseudo-reaction part of the SLIMEr formalism (PR #112); units in mg/gDWh
- inositol-P-ceramide backbone (s_0892) → inositol-P-ceramide backbone (s_3724) in the cytoplasm. inositol-P-ceramide transport, no gene assigned. pseudo-reaction part of the SLIMEr formalism (PR #112); units in mg/gDWh
- mannosylinositol phosphorylceramide backbone (s_1114) → mannosylinositol phosphorylceramide backbone (s_3725) in the cytoplasm. mannosylinositol phosphorylceramide transport, no gene assigned. pseudo-reaction part of the SLIMEr formalism (PR #112); units in mg/gDWh
- chloride (s_3926) ⇌ chloride (s_3778) in the cytoplasm. Anion/proton exchange transporter GEF1 (CLC protein GEF1) (ClC-A) (ClC-Y1) (Voltage-gated chloride channel) [Cleaved into: GEF1 N-terminal; GEF1 C-terminal], encoded by GEF1. added after new annotation (PR #142)
- phosphate (s_1322) ⇌ phosphate (s_1325) in the cytoplasm. phosphate transport, no gene assigned.
- UDP (s_1538) ⇌ UDP (s_1539) in the cytoplasm. UDP transport, no gene assigned. added after Gapfilling (PR #185); unknown transporter
- UMP (s_1545) ⇌ UMP (s_1546) in the cytoplasm. UMP transport, no gene assigned.
- UDP-N-acetyl-alpha-D-glucosamine (s_1544) ⇌ UDP-N-acetyl-alpha-D-glucosamine (s_4025) in the cytoplasm. UDP-N-acetyl-alpha-D-glucosamine transport, no gene assigned.

Genes: VRG4, GEF1